photorespiration II in an organism or community that the file does not name
Subsystem of Rectum.out.p_ctg.gfa.seq.fa.len.circular.fa.137 (ParkinsonLab/ChickenGIT_modeling), a genome-scale metabolic model of an organism or community that the file does not name. It holds 3 reactions and 2 genes.

1. 2-Phospho-D-glycerate 2,3-phosphomutase, EC 5.4.2.12
   2-Phospho-D-glycerate ⇌ 3-Phosphoglycerate  (cytosol)
   Genes: Rectum_out_p_ctg_gfa_seq_fa_len_circular_355756_354257

2. 5,10-Methylenetetrahydrofolate:glycine hydroxymethyltransferase, EC 2.1.2.1
   H2O + Glycine + 5-10-Methylenetetrahydrofolate ⇌ L-Serine + Tetrahydrofolate  (cytosol)
   Genes: Rectum_out_p_ctg_gfa_seq_fa_len_circular_454682_455917

3. 5,10-methylenetetrahydromethanopterin:glycine hydroxymethyltransferase, EC 2.1.2.1
   L-Serine + H4MPT → H2O + Glycine + 5,10-Methylenetetrahydromethanopterin  (cytosol)
   Genes: Rectum_out_p_ctg_gfa_seq_fa_len_circular_454682_455917 Closed in the default model.

Genes: Rectum_out_p_ctg_gfa_seq_fa_len_circular_454682_455917, Rectum_out_p_ctg_gfa_seq_fa_len_circular_355756_354257